One subsystem of KBase model GCF_000196455.1, a genome-scale metabolic model of Acetoanaerobium sticklandii: 5 reactions and 4 genes.
The model file names no subsystems; reactions are grouped by the subsystem or pathway that their identifiers have in BiGG, VMH, KEGG or MetaCyc, so a group may be only a fragment of its pathway.

reaction | equation | compartment | EC | gene rule | PMID
Undecaprenyl-diphosphate phosphohydrolase | H2O + Bactoprenyl diphosphate => Phosphate + 2 H+ + Undecaprenylphosphate | cytosol | 3.6.1.27 | CLOST_RS12555 and CLOST_RS04800 | -
UDPMurAc(oyl-L-Ala-D-gamma-Glu-L-Lys-D-Ala-D-Ala):undecaprenyl-phosphate phospho-N-acetylmuramoyl-pentapeptide-transferase | Undecaprenylphosphate + UDPMurAc(oyl-L-Ala-D-gamma-Glu-L-Lys-D-Ala-D-Ala) <=> UMP + MurAc(oyl-L-Ala-D-gamma-Glu-L-Lys-D-Ala-D-Ala)-diphospho- undecaprenol | cytosol | 2.7.8.13 | CLOST_RS09590 | -
UDP-N-acetylmuramoyl-L-alanyl-gamma-D-glutamyl-meso-2,6-diaminopimeloyl-D-alanyl-D-alanine:undecaprenyl-phosphate phospho-N-acetylmuramoyl-pentapeptide-transferase | Undecaprenylphosphate + UDP-N-acetylmuramoyl-L-alanyl-D-glutamyl-6-carboxy-L-lysyl-D-alanyl- D-alanine <=> UMP + Undecaprenyl-diphospho-N-acetylmuramoyl-L-alanyl-D-glutamyl-meso-2-6-diaminopimeloyl-D-alanyl-D-alanine | cytosol | 2.7.8.13 | CLOST_RS09590 | -
UDP-N-acetyl-D-glucosamine:undecaprenyl-diphospho-N-acetylmuramoyl-L-alanyl-gamma-D-glutamyl-meso-2,6-diaminopimeloyl-D-alanyl-D-alanine 4-beta-N-acetylglucosaminlytransferase | UDP-N-acetylglucosamine + Undecaprenyl-diphospho-N-acetylmuramoyl-L-alanyl-D-glutamyl-meso-2-6-diaminopimeloyl-D-alanyl-D-alanine <=> UDP + Undecaprenyl-diphospho-N-acetylmuramoyl--N-acetylglucosamine-L-ala-D-glu-meso-2-6-diaminopimeloyl-D-ala-D-ala | cytosol | 2.4.1.227 | CLOST_RS09575 | -
UDP-N-acetyl-D-glucosamine:N-acetyl-alpha-D-muramyl(oyl-L-Ala-gamma-D-Glu-L-Lys-D-Ala-D-Ala)-diphosphoundecaprenol 4-beta-N-acetylglucosaminlytransferase | UDP-N-acetylglucosamine + MurAc(oyl-L-Ala-D-gamma-Glu-L-Lys-D-Ala-D-Ala)-diphospho- undecaprenol <=> UDP + Undecaprenyl-diphospho-N-acetylmuramoyl-(N-acetylglucosamine)-L-alanyl-gamma-D-glutamyl-L-lysyl-D-alanyl-D-alanine | cytosol | 2.4.1.227 | CLOST_RS09575 | -

Genes: CLOST_RS09575, CLOST_RS09590, CLOST_RS12555, CLOST_RS04800

Subsystem: Peptidoglycan biosynthesis